One subsystem of tarmodel2 (hongzhonglu/AlphaGEM), a genome-scale metabolic model of an organism or community that the file does not name: 16 reactions and 20 genes.

1. thiosulfate:cyanide sulfurtranserase, EC 2.8.1.1, 2.8.1.-
   hydrogen cyanide + thiosulfate ⇌ 2 H+ + sulphite + thiocyanate  (mitochondrion)
   Genes: A0A1D8PIJ8 or A0A1D8PL33 or A0A1D8PTD8
   Note: added after new annotation (PR #142) | MetaNetX ID curated (PR #220) | model.S(606,3687) curated (PR #222)

2. hypotaurine:NAD+ oxidoreductase, EC 1.8.1.3
   H2O + NAD + hypotaurine → H+ + NADH + taurine  (cytosol)
   Note: added after the Biolog update (PR #149); rhea:17385;cysteamine S-phosphate_P Source

3. taurine dioxygenase, EC 1.14.11.-
   2-oxoglutarate + oxygen + taurine → aminoacetaldehyde + CO2 + H+ + succinate + sulphite  (cytosol)
   Genes: A0A1D8PTN9 or Q59TS7 or Q5AEB3 or A0A1D8PKA2 or A0A1D8PJC8
   Evidence: PMID 10482536

4. alkanesulfonate dioxygenase
   2-oxoglutarate + oxygen + alkanesulfonate ⇌ aminoacetaldehyde + CO2 + succinate + sulphite  (cytosol)
   Genes: A0A1D8PTN9 or Q59TS7 or Q5AEB3 or A0A1D8PKA2 or A0A1D8PJC8
   Note: Sulfur volatiles curation (PR #296)

5. sulfite reductase (NADPH2), EC 1.8.1.2
   4 H+ + 3 NADPH + sulphite → 3 H2O + hydrogen sulfide + 3 NADP(+)  (cytosol)
   Genes: A0A1D8PIF6 and A0A1D8PHL8
   Note: model.S(601,786) curated (PR #222)

6. Hydrogen sulfide oxidation
   hydrogen sulfide + 2 oxygen → H+ + sulphate  (cytosol)
   Note: added after the Biolog update (PR #149); general sulfur metabolism_S Source

7. sulfate adenylyltransferase, EC 2.7.7.4
   ATP + H+ + sulphate → 5'-adenylyl sulfate + diphosphate  (cytosol)
   Genes: Q9Y872
   Evidence: PMID 197388

8. adenylyl-sulfate kinase, EC 2.7.1.25
   5'-adenylyl sulfate + ATP → 3'-phospho-5'-adenylyl sulfate + ADP + H+  (cytosol)
   Genes: Q5A500
   Evidence: PMID 1654509

9. phosphoadenylyl-sulfate reductase (thioredoxin), EC 1.8.4.8
   3'-phospho-5'-adenylyl sulfate + TRX1 → adenosine 3',5'-bismonophosphate + H+ + sulphite + TRX1 disulphide  (cytosol)
   Genes: A0A1D8PU69 and Q5A0Z0
   Evidence: PMID 2203779
   Note: model.S(601,680) curated (PR #222)

10. 3',5'-bisphosphate nucleotidase, EC 3.1.3.7
   adenosine 3',5'-bismonophosphate + H2O → AMP + phosphate  (cytosol)
   Genes: P0CY20 or P0CY20 or A0A1D8PKW2 or Q59XQ1
   Evidence: PMID 7809627

11. 3-mercaptopyruvate sulfurtransferase, EC 2.8.1.2
   TRX1 + 3-mercaptopyruvate ⇌ hydrogen sulfide + pyruvate + TRX1 disulphide  (cytosol)
   Genes: A0A1D8PIJ8
   Note: Sulfur volatiles curation (PR #296)

12. sulfate adenylyltransferase (ADP), EC 2.7.7.5, 2.7.7.53
   ADP + H+ + sulphate → 5'-adenylyl sulfate + phosphate  (cytosol)
   Genes: A0A1D8PQ57
   Evidence: PMID 2556364

13. trithionate thiosulfohydrolase, EC 3.12.1.1
   H2O + trithionate ⇌ sulphate + thiosulfate  (cytosol)
   Note: Sulfur volatiles curation (PR #296)

14. FMNH2-dependent alkanesulfonate monooxygenase, EC 1.14.14.5
   FMNH2 + oxygen + 2-hydroxyethane-1-sulfonate → FMN + glycolaldehyde + 2 H+ + H2O + sulphite  (cytosol)
   Note: added after the Biolog update (PR #149); rhea:29715;2-hydroxyethane-1-sulfonate_S Source | model.S(601,3793) curated (PR #222)

15. L-cysteine hydrogen-sulfide-lyase (deaminating; pyruvate-forming), EC 4.4.1.28
   H2O + L-cysteine ⇌ ammonium + pyruvate + hydrogen sulfide  (mitochondrion)
   Genes: A0A1D8PTV7 or Q59US5
   Note: Sulfur volatiles curation (PR #296)

16. L-cysteine:2-oxoglutarate aminotransferase, EC 2.6.1.1
   2-oxoglutarate + L-cysteine ⇌ L-glutamate + 3-mercaptopyruvate  (cytosol)
   Note: Sulfur volatiles curation (PR #296)

Subsystem: Sulfur metabolism